Metabolic pathways - Enterobacter sp. T2 (part 1 of 9)
KEGG pathway enz01100
Organism: Enterobacter sp. T2 (Prokaryotes > Bacteria > Enterobacteria > Enterobacter)
Projected from a reference pathway through KEGG orthologs, so not all of it need apply to this organism.
Only part of this genome's gene assignments is listed here.
Class: Pathway map

[Fatty acid biosynthesis, elongation (module M00083, complete in this genome)]
1) Acetyl-[acyl-carrier protein] + Malonyl-[acyl-carrier protein] <=> Acetoacetyl-[acp]. Acetyl-[acyl-carrier protein] + Malonyl-[acyl-carrier protein] <=> Acetoacetyl-[acp] + CO2 + Acyl-carrier protein (R04355, EC 2.3.1.179, 2.3.1.41). Catalysed by 3-oxoacyl-[acyl-carrier-protein] synthase I: fabB (G0034_16295); 3-oxoacyl-[acyl-carrier-protein] synthase II: fabF (G0034_08375), G0034_14950.
2) Acetoacetyl-[acp] <=> (3R)-3-Hydroxybutanoyl-[acyl-carrier protein]. (3R)-3-Hydroxybutanoyl-[acyl-carrier protein] + NADP+ <=> Acetoacetyl-[acp] + NADPH + H+ (R04533, EC 1.1.1.100). Catalysed by 3-oxoacyl-[acyl-carrier protein] reductase: G0034_05885, fabG (G0034_08365).
3) (3R)-3-Hydroxybutanoyl-[acyl-carrier protein] <=> But-2-enoyl-[acyl-carrier protein]. (3R)-3-Hydroxybutanoyl-[acyl-carrier protein] <=> But-2-enoyl-[acyl-carrier protein] + H2O (R04428, EC 4.2.1.59). Catalysed by 3-hydroxyacyl-[acyl-carrier protein] dehydratase / trans-2-decenoyl-[acyl-carrier protein] isomerase: fabA (G0034_07645); 3-hydroxyacyl-[acyl-carrier-protein] dehydratase: fabZ (G0034_04155).
4) But-2-enoyl-[acyl-carrier protein] <=> Butyryl-[acp]. Butyryl-[acp] + NAD+ <=> But-2-enoyl-[acyl-carrier protein] + NADH + H+ (R04429, EC 1.3.1.9). Catalysed by enoyl-[acyl-carrier protein] reductase I: fabI (G0034_12400). Alternatively: Butyryl-[acp] + NADP+ <=> But-2-enoyl-[acyl-carrier protein] + NADPH + H+ (R04430, EC 1.3.1.10). Catalysed by enoyl-[acyl-carrier protein] reductase I: fabI.
5) Butyryl-[acp] + Malonyl-[acyl-carrier protein] <=> 3-Oxohexanoyl-[acp]. Butyryl-[acp] + Malonyl-[acyl-carrier protein] <=> 3-Oxohexanoyl-[acp] + CO2 + Acyl-carrier protein (R04952, EC 2.3.1.179, 2.3.1.41). Catalysed by 3-oxoacyl-[acyl-carrier-protein] synthase I: fabB; 3-oxoacyl-[acyl-carrier-protein] synthase II: fabF, G0034_14950.
6) 3-Oxohexanoyl-[acp] <=> (3R)-3-Hydroxyhexanoyl-[acyl-carrier protein]. (3R)-3-Hydroxyhexanoyl-[acyl-carrier protein] + NADP+ <=> 3-Oxohexanoyl-[acp] + NADPH + H+ (R04953, EC 1.1.1.100). Catalysed by 3-oxoacyl-[acyl-carrier protein] reductase: G0034_05885, fabG.
7) (3R)-3-Hydroxyhexanoyl-[acyl-carrier protein] <=> trans-Hex-2-enoyl-[acp]. (3R)-3-Hydroxyhexanoyl-[acyl-carrier protein] <=> trans-Hex-2-enoyl-[acp] + H2O (R04954, EC 4.2.1.59). Catalysed by 3-hydroxyacyl-[acyl-carrier protein] dehydratase / trans-2-decenoyl-[acyl-carrier protein] isomerase: fabA; 3-hydroxyacyl-[acyl-carrier-protein] dehydratase: fabZ.
8) trans-Hex-2-enoyl-[acp] <=> Hexanoyl-[acp]. Hexanoyl-[acp] + NAD+ <=> trans-Hex-2-enoyl-[acp] + NADH + H+ (R04955, EC 1.3.1.9). Catalysed by enoyl-[acyl-carrier protein] reductase I: fabI. Alternatively: Hexanoyl-[acp] + NADP+ <=> trans-Hex-2-enoyl-[acp] + NADPH + H+ (R04956, EC 1.3.1.10). Catalysed by enoyl-[acyl-carrier protein] reductase I: fabI.
9) Hexanoyl-[acp] + Malonyl-[acyl-carrier protein] <=> 3-Oxooctanoyl-[acp]. Hexanoyl-[acp] + Malonyl-[acyl-carrier protein] <=> 3-Oxooctanoyl-[acp] + CO2 + Acyl-carrier protein (R04957, EC 2.3.1.179, 2.3.1.41). Catalysed by 3-oxoacyl-[acyl-carrier-protein] synthase I: fabB; 3-oxoacyl-[acyl-carrier-protein] synthase II: fabF, G0034_14950.
10) 3-Oxooctanoyl-[acp] <=> (3R)-3-Hydroxyoctanoyl-[acyl-carrier protein]. (3R)-3-Hydroxyoctanoyl-[acyl-carrier protein] + NADP+ <=> 3-Oxooctanoyl-[acp] + NADPH + H+ (R04536, EC 1.1.1.100). Catalysed by 3-oxoacyl-[acyl-carrier protein] reductase: G0034_05885, fabG.
11) (3R)-3-Hydroxyoctanoyl-[acyl-carrier protein] <=> trans-Oct-2-enoyl-[acp]. (3R)-3-Hydroxyoctanoyl-[acyl-carrier protein] <=> trans-Oct-2-enoyl-[acp] + H2O (R04537, EC 4.2.1.59). Catalysed by 3-hydroxyacyl-[acyl-carrier protein] dehydratase / trans-2-decenoyl-[acyl-carrier protein] isomerase: fabA; 3-hydroxyacyl-[acyl-carrier-protein] dehydratase: fabZ.
12) trans-Oct-2-enoyl-[acp] <=> Octanoyl-[acp]. Octanoyl-[acp] + NAD+ <=> trans-Oct-2-enoyl-[acp] + NADH + H+ (R04958, EC 1.3.1.9). Catalysed by enoyl-[acyl-carrier protein] reductase I: fabI. Alternatively: Octanoyl-[acp] + NADP+ <=> trans-Oct-2-enoyl-[acp] + NADPH + H+ (R04959, EC 1.3.1.10). Catalysed by enoyl-[acyl-carrier protein] reductase I: fabI.
13) Octanoyl-[acp] + Malonyl-[acyl-carrier protein] <=> 3-Oxodecanoyl-[acp]. Octanoyl-[acp] + Malonyl-[acyl-carrier protein] <=> 3-Oxodecanoyl-[acp] + CO2 + Acyl-carrier protein (R04960, EC 2.3.1.179, 2.3.1.41). Catalysed by 3-oxoacyl-[acyl-carrier-protein] synthase I: fabB; 3-oxoacyl-[acyl-carrier-protein] synthase II: fabF, G0034_14950.
14) 3-Oxodecanoyl-[acp] <=> (3R)-3-Hydroxydecanoyl-[acyl-carrier protein]. (3R)-3-Hydroxydecanoyl-[acyl-carrier protein] + NADP+ <=> 3-Oxodecanoyl-[acp] + NADPH (R04534, EC 1.1.1.100). Catalysed by 3-oxoacyl-[acyl-carrier protein] reductase: G0034_05885, fabG.
15) (3R)-3-Hydroxydecanoyl-[acyl-carrier protein] <=> trans-Dec-2-enoyl-[acp]. (3R)-3-Hydroxydecanoyl-[acyl-carrier protein] <=> trans-Dec-2-enoyl-[acp] + H2O (R04535, EC 4.2.1.59). Catalysed by 3-hydroxyacyl-[acyl-carrier protein] dehydratase / trans-2-decenoyl-[acyl-carrier protein] isomerase: fabA; 3-hydroxyacyl-[acyl-carrier-protein] dehydratase: fabZ.
16) trans-Dec-2-enoyl-[acp] <=> Decanoyl-[acp]. Decanoyl-[acp] + NAD+ <=> trans-Dec-2-enoyl-[acp] + NADH + H+ (R04961, EC 1.3.1.9). Catalysed by enoyl-[acyl-carrier protein] reductase I: fabI. Alternatively: Decanoyl-[acp] + NADP+ <=> trans-Dec-2-enoyl-[acp] + NADPH + H+ (R04962, EC 1.3.1.10). Catalysed by enoyl-[acyl-carrier protein] reductase I: fabI.
17) Decanoyl-[acp] + Malonyl-[acyl-carrier protein] <=> 3-Oxododecanoyl-[acp]. Decanoyl-[acp] + Malonyl-[acyl-carrier protein] <=> 3-Oxododecanoyl-[acp] + CO2 + Acyl-carrier protein (R04963, EC 2.3.1.179, 2.3.1.41). Catalysed by 3-oxoacyl-[acyl-carrier-protein] synthase I: fabB; 3-oxoacyl-[acyl-carrier-protein] synthase II: fabF, G0034_14950.
18) 3-Oxododecanoyl-[acp] <=> (3R)-3-Hydroxydodecanoyl-[acyl-carrier protein]. (3R)-3-Hydroxydodecanoyl-[acyl-carrier protein] + NADP+ <=> 3-Oxododecanoyl-[acp] + NADPH + H+ (R04964, EC 1.1.1.100). Catalysed by 3-oxoacyl-[acyl-carrier protein] reductase: G0034_05885, fabG.
19) (3R)-3-Hydroxydodecanoyl-[acyl-carrier protein] <=> trans-Dodec-2-enoyl-[acp]. (3R)-3-Hydroxydodecanoyl-[acyl-carrier protein] <=> trans-Dodec-2-enoyl-[acp] + H2O (R04965, EC 4.2.1.59). Catalysed by 3-hydroxyacyl-[acyl-carrier protein] dehydratase / trans-2-decenoyl-[acyl-carrier protein] isomerase: fabA; 3-hydroxyacyl-[acyl-carrier-protein] dehydratase: fabZ.
20) trans-Dodec-2-enoyl-[acp] <=> Dodecanoyl-[acyl-carrier protein]. Dodecanoyl-[acyl-carrier protein] + NAD+ <=> trans-Dodec-2-enoyl-[acp] + NADH + H+ (R04724, EC 1.3.1.9). Catalysed by enoyl-[acyl-carrier protein] reductase I: fabI. Alternatively: Dodecanoyl-[acyl-carrier protein] + NADP+ <=> trans-Dodec-2-enoyl-[acp] + NADPH + H+ (R04725, EC 1.3.1.10). Catalysed by enoyl-[acyl-carrier protein] reductase I: fabI.
21) Dodecanoyl-[acyl-carrier protein] + Malonyl-[acyl-carrier protein] <=> 3-Oxotetradecanoyl-[acp]. Dodecanoyl-[acyl-carrier protein] + Malonyl-[acyl-carrier protein] <=> 3-Oxotetradecanoyl-[acp] + CO2 + Acyl-carrier protein (R04726, EC 2.3.1.179, 2.3.1.41). Catalysed by 3-oxoacyl-[acyl-carrier-protein] synthase I: fabB; 3-oxoacyl-[acyl-carrier-protein] synthase II: fabF, G0034_14950.
22) 3-Oxotetradecanoyl-[acp] <=> (3R)-3-Hydroxytetradecanoyl-[acyl-carrier protein]. (3R)-3-Hydroxytetradecanoyl-[acyl-carrier protein] + NADP+ <=> 3-Oxotetradecanoyl-[acp] + NADPH + H+ (R04566, EC 1.1.1.100). Catalysed by 3-oxoacyl-[acyl-carrier protein] reductase: G0034_05885, fabG.
23) (3R)-3-Hydroxytetradecanoyl-[acyl-carrier protein] <=> trans-Tetradec-2-enoyl-[acp]. (3R)-3-Hydroxytetradecanoyl-[acyl-carrier protein] <=> trans-Tetradec-2-enoyl-[acp] + H2O (R04568, EC 4.2.1.59). Catalysed by 3-hydroxyacyl-[acyl-carrier protein] dehydratase / trans-2-decenoyl-[acyl-carrier protein] isomerase: fabA; 3-hydroxyacyl-[acyl-carrier-protein] dehydratase: fabZ.
24) trans-Tetradec-2-enoyl-[acp] <=> Tetradecanoyl-[acp]. Tetradecanoyl-[acp] + NAD+ <=> trans-Tetradec-2-enoyl-[acp] + NADH + H+ (R04966, EC 1.3.1.9). Catalysed by enoyl-[acyl-carrier protein] reductase I: fabI. Alternatively: Tetradecanoyl-[acp] + NADP+ <=> trans-Tetradec-2-enoyl-[acp] + NADPH + H+ (R04967, EC 1.3.1.10). Catalysed by enoyl-[acyl-carrier protein] reductase I: fabI.
25) Tetradecanoyl-[acp] + Malonyl-[acyl-carrier protein] <=> 3-Oxohexadecanoyl-[acp]. Tetradecanoyl-[acp] + Malonyl-[acyl-carrier protein] <=> 3-Oxohexadecanoyl-[acp] + CO2 + Acyl-carrier protein (R04968, EC 2.3.1.179, 2.3.1.41). Catalysed by 3-oxoacyl-[acyl-carrier-protein] synthase I: fabB; 3-oxoacyl-[acyl-carrier-protein] synthase II: fabF, G0034_14950.
26) 3-Oxohexadecanoyl-[acp] <=> (3R)-3-Hydroxypalmitoyl-[acyl-carrier protein]. (3R)-3-Hydroxypalmitoyl-[acyl-carrier protein] + NADP+ <=> 3-Oxohexadecanoyl-[acp] + NADPH + H+ (R04543, EC 1.1.1.100). Catalysed by 3-oxoacyl-[acyl-carrier protein] reductase: G0034_05885, fabG.
27) (3R)-3-Hydroxypalmitoyl-[acyl-carrier protein] <=> trans-Hexadec-2-enoyl-[acp]. (3R)-3-Hydroxypalmitoyl-[acyl-carrier protein] <=> trans-Hexadec-2-enoyl-[acp] + H2O (R04544, EC 4.2.1.59). Catalysed by 3-hydroxyacyl-[acyl-carrier protein] dehydratase / trans-2-decenoyl-[acyl-carrier protein] isomerase: fabA; 3-hydroxyacyl-[acyl-carrier-protein] dehydratase: fabZ.
28) trans-Hexadec-2-enoyl-[acp] <=> Hexadecanoyl-[acp]. Hexadecanoyl-[acp] + NAD+ <=> trans-Hexadec-2-enoyl-[acp] + NADH + H+ (R04969, EC 1.3.1.9). Catalysed by enoyl-[acyl-carrier protein] reductase I: fabI. Alternatively: Hexadecanoyl-[acp] + NADP+ <=> trans-Hexadec-2-enoyl-[acp] + NADPH + H+ (R04970, EC 1.3.1.10). Catalysed by enoyl-[acyl-carrier protein] reductase I: fabI.

[beta-Oxidation (module M00087, complete in this genome)]
1) Palmitoyl-CoA <=> trans-Hexadec-2-enoyl-CoA. Reaction R01279.
2) trans-Hexadec-2-enoyl-CoA <=> (S)-3-Hydroxyhexadecanoyl-CoA. (S)-3-Hydroxyhexadecanoyl-CoA <=> trans-Hexadec-2-enoyl-CoA + H2O (R04738, EC 4.2.1.17). Catalysed by enoyl-CoA hydratase: G0034_10455; 3-hydroxyacyl-CoA dehydrogenase / enoyl-CoA hydratase / 3-hydroxybutyryl-CoA epimerase: fadJ (G0034_16345); 3-hydroxyacyl-CoA dehydrogenase / enoyl-CoA hydratase / 3-hydroxybutyryl-CoA epimerase / enoyl-CoA isomerase: fadB (G0034_22030).
3) (S)-3-Hydroxyhexadecanoyl-CoA <=> 3-Oxopalmitoyl-CoA. (S)-3-Hydroxyhexadecanoyl-CoA + NAD+ <=> 3-Oxopalmitoyl-CoA + NADH + H+ (R04737, EC 1.1.1.35). Catalysed by 3-hydroxyacyl-CoA dehydrogenase / enoyl-CoA hydratase / 3-hydroxybutyryl-CoA epimerase: fadJ; 3-hydroxyacyl-CoA dehydrogenase / enoyl-CoA hydratase / 3-hydroxybutyryl-CoA epimerase / enoyl-CoA isomerase: fadB.
4) 3-Oxopalmitoyl-CoA <=> Tetradecanoyl-CoA + Acetyl-CoA. Tetradecanoyl-CoA + Acetyl-CoA <=> CoA + 3-Oxopalmitoyl-CoA (R03991, EC 2.3.1.16). Catalysed by acetyl-CoA acyltransferase: fadI (G0034_16350), fadA (G0034_22035).
5) Tetradecanoyl-CoA <=> trans-Tetradec-2-enoyl-CoA. Reaction R03990.
6) trans-Tetradec-2-enoyl-CoA <=> (S)-3-Hydroxytetradecanoyl-CoA. (S)-3-Hydroxytetradecanoyl-CoA <=> trans-Tetradec-2-enoyl-CoA + H2O (R04740, EC 4.2.1.17). Catalysed by enoyl-CoA hydratase: G0034_10455; 3-hydroxyacyl-CoA dehydrogenase / enoyl-CoA hydratase / 3-hydroxybutyryl-CoA epimerase: fadJ; 3-hydroxyacyl-CoA dehydrogenase / enoyl-CoA hydratase / 3-hydroxybutyryl-CoA epimerase / enoyl-CoA isomerase: fadB.
7) (S)-3-Hydroxytetradecanoyl-CoA <=> 3-Oxotetradecanoyl-CoA. (S)-3-Hydroxytetradecanoyl-CoA + NAD+ <=> 3-Oxotetradecanoyl-CoA + NADH (R04739, EC 1.1.1.35). Catalysed by 3-hydroxyacyl-CoA dehydrogenase / enoyl-CoA hydratase / 3-hydroxybutyryl-CoA epimerase: fadJ; 3-hydroxyacyl-CoA dehydrogenase / enoyl-CoA hydratase / 3-hydroxybutyryl-CoA epimerase / enoyl-CoA isomerase: fadB.
8) 3-Oxotetradecanoyl-CoA <=> Lauroyl-CoA + Acetyl-CoA. Lauroyl-CoA + Acetyl-CoA <=> CoA + 3-Oxotetradecanoyl-CoA (R03858, EC 2.3.1.16). Catalysed by acetyl-CoA acyltransferase: fadI, fadA.
9) Lauroyl-CoA <=> 2-trans-Dodecenoyl-CoA. Reaction R03857.
10) 2-trans-Dodecenoyl-CoA <=> (S)-3-Hydroxydodecanoyl-CoA. (S)-3-Hydroxydodecanoyl-CoA <=> 2-trans-Dodecenoyl-CoA + H2O (R04170, EC 4.2.1.17). Catalysed by enoyl-CoA hydratase: G0034_10455; 3-hydroxyacyl-CoA dehydrogenase / enoyl-CoA hydratase / 3-hydroxybutyryl-CoA epimerase: fadJ; 3-hydroxyacyl-CoA dehydrogenase / enoyl-CoA hydratase / 3-hydroxybutyryl-CoA epimerase / enoyl-CoA isomerase: fadB.
11) (S)-3-Hydroxydodecanoyl-CoA <=> 3-Oxododecanoyl-CoA. (S)-3-Hydroxydodecanoyl-CoA + NAD+ <=> 3-Oxododecanoyl-CoA + NADH + H+ (R04741, EC 1.1.1.35). Catalysed by 3-hydroxyacyl-CoA dehydrogenase / enoyl-CoA hydratase / 3-hydroxybutyryl-CoA epimerase: fadJ; 3-hydroxyacyl-CoA dehydrogenase / enoyl-CoA hydratase / 3-hydroxybutyryl-CoA epimerase / enoyl-CoA isomerase: fadB.
12) 3-Oxododecanoyl-CoA <=> Decanoyl-CoA + Acetyl-CoA. Decanoyl-CoA + Acetyl-CoA <=> CoA + 3-Oxododecanoyl-CoA (R04742, EC 2.3.1.16). Catalysed by acetyl-CoA acyltransferase: fadI, fadA.
13) Decanoyl-CoA <=> trans-Dec-2-enoyl-CoA. Reaction R04754.
14) trans-Dec-2-enoyl-CoA <=> (S)-Hydroxydecanoyl-CoA. (S)-Hydroxydecanoyl-CoA <=> trans-Dec-2-enoyl-CoA + H2O (R04744, EC 4.2.1.17). Catalysed by enoyl-CoA hydratase: G0034_10455; 3-hydroxyacyl-CoA dehydrogenase / enoyl-CoA hydratase / 3-hydroxybutyryl-CoA epimerase: fadJ; 3-hydroxyacyl-CoA dehydrogenase / enoyl-CoA hydratase / 3-hydroxybutyryl-CoA epimerase / enoyl-CoA isomerase: fadB.
15) (S)-Hydroxydecanoyl-CoA <=> 3-Oxodecanoyl-CoA. Reaction R04743.
16) 3-Oxodecanoyl-CoA <=> Octanoyl-CoA + Acetyl-CoA. Octanoyl-CoA + Acetyl-CoA <=> CoA + 3-Oxodecanoyl-CoA (R03778, EC 2.3.1.16). Catalysed by acetyl-CoA acyltransferase: fadI, fadA.
17) Octanoyl-CoA <=> trans-Oct-2-enoyl-CoA. Reaction R03777.
18) trans-Oct-2-enoyl-CoA <=> (S)-3-Hydroxyoctanoyl-CoA. (S)-3-Hydroxyoctanoyl-CoA <=> trans-Oct-2-enoyl-CoA + H2O (R04746, EC 4.2.1.17). Catalysed by enoyl-CoA hydratase: G0034_10455; 3-hydroxyacyl-CoA dehydrogenase / enoyl-CoA hydratase / 3-hydroxybutyryl-CoA epimerase: fadJ; 3-hydroxyacyl-CoA dehydrogenase / enoyl-CoA hydratase / 3-hydroxybutyryl-CoA epimerase / enoyl-CoA isomerase: fadB.
19) (S)-3-Hydroxyoctanoyl-CoA <=> 3-Oxooctanoyl-CoA. (S)-3-Hydroxyoctanoyl-CoA + NAD+ <=> 3-Oxooctanoyl-CoA + NADH + H+ (R04745, EC 1.1.1.35). Catalysed by 3-hydroxyacyl-CoA dehydrogenase / enoyl-CoA hydratase / 3-hydroxybutyryl-CoA epimerase: fadJ; 3-hydroxyacyl-CoA dehydrogenase / enoyl-CoA hydratase / 3-hydroxybutyryl-CoA epimerase / enoyl-CoA isomerase: fadB.
20) 3-Oxooctanoyl-CoA <=> Hexanoyl-CoA + Acetyl-CoA. Hexanoyl-CoA + Acetyl-CoA <=> CoA + 3-Oxooctanoyl-CoA (R04747, EC 2.3.1.16). Catalysed by acetyl-CoA acyltransferase: fadI, fadA.
21) Hexanoyl-CoA <=> trans-Hex-2-enoyl-CoA. Reaction R04751.
22) trans-Hex-2-enoyl-CoA <=> (S)-Hydroxyhexanoyl-CoA. (S)-Hydroxyhexanoyl-CoA <=> trans-Hex-2-enoyl-CoA + H2O (R04749, EC 4.2.1.17). Catalysed by enoyl-CoA hydratase: G0034_10455; 3-hydroxyacyl-CoA dehydrogenase / enoyl-CoA hydratase / 3-hydroxybutyryl-CoA epimerase: fadJ; 3-hydroxyacyl-CoA dehydrogenase / enoyl-CoA hydratase / 3-hydroxybutyryl-CoA epimerase / enoyl-CoA isomerase: fadB.
23) (S)-Hydroxyhexanoyl-CoA <=> 3-Oxohexanoyl-CoA. (S)-Hydroxyhexanoyl-CoA + NAD+ <=> 3-Oxohexanoyl-CoA + NADH + H+ (R04748, EC 1.1.1.35). Catalysed by 3-hydroxyacyl-CoA dehydrogenase / enoyl-CoA hydratase / 3-hydroxybutyryl-CoA epimerase: fadJ; 3-hydroxyacyl-CoA dehydrogenase / enoyl-CoA hydratase / 3-hydroxybutyryl-CoA epimerase / enoyl-CoA isomerase: fadB.
24) 3-Oxohexanoyl-CoA <=> Butanoyl-CoA + Acetyl-CoA. Acetyl-CoA + Butanoyl-CoA <=> CoA + 3-Oxohexanoyl-CoA (R01177, EC 2.3.1.16, 2.3.1.9). Catalysed by acetyl-CoA C-acetyltransferase: G0034_09045, G0034_18545; acetyl-CoA acyltransferase: fadI, fadA.
25) Butanoyl-CoA <=> Crotonoyl-CoA. Reaction R01175.
26) Crotonoyl-CoA <=> (S)-3-Hydroxybutanoyl-CoA. (S)-3-Hydroxybutanoyl-CoA <=> Crotonoyl-CoA + H2O (R03026, EC 4.2.1.17). Catalysed by enoyl-CoA hydratase: G0034_10455; 3-hydroxyacyl-CoA dehydrogenase / enoyl-CoA hydratase / 3-hydroxybutyryl-CoA epimerase: fadJ; 3-hydroxyacyl-CoA dehydrogenase / enoyl-CoA hydratase / 3-hydroxybutyryl-CoA epimerase / enoyl-CoA isomerase: fadB.
27) (S)-3-Hydroxybutanoyl-CoA <=> Acetoacetyl-CoA. (S)-3-Hydroxybutanoyl-CoA + NAD+ <=> Acetoacetyl-CoA + NADH + H+ (R01975, EC 1.1.1.35). Catalysed by 3-hydroxyacyl-CoA dehydrogenase / enoyl-CoA hydratase / 3-hydroxybutyryl-CoA epimerase: fadJ; 3-hydroxyacyl-CoA dehydrogenase / enoyl-CoA hydratase / 3-hydroxybutyryl-CoA epimerase / enoyl-CoA isomerase: fadB.
28) Acetoacetyl-CoA <=> Acetyl-CoA. 2 Acetyl-CoA <=> CoA + Acetoacetyl-CoA (R00238, EC 2.3.1.16, 2.3.1.9). Catalysed by acetyl-CoA C-acetyltransferase: G0034_09045, G0034_18545; acetyl-CoA acyltransferase: fadI, fadA.

[Citrate cycle (TCA cycle, Krebs cycle) (module M00009, complete in this genome)]
1) Acetyl-CoA + Oxaloacetate <=> Citrate. Citrate + CoA <=> Acetyl-CoA + H2O + Oxaloacetate (R00351, EC 2.3.3.1). Catalysed by citrate synthase: G0034_06370.
2) Citrate <=> Isocitrate. Citrate <=> cis-Aconitate + H2O (R01325, EC 4.2.1.3). Catalysed by aconitate hydratase 2 / 2-methylisocitrate dehydratase: acnB (G0034_03810); aconitate hydratase A / 2-methylisocitrate dehydratase: acnA (G0034_12470). Then: Isocitrate <=> cis-Aconitate + H2O (R01900, EC 4.2.1.3). Catalysed by aconitate hydratase 2 / 2-methylisocitrate dehydratase: acnB; aconitate hydratase A / 2-methylisocitrate dehydratase: acnA. Alternatively: Citrate <=> Isocitrate (R01324, EC 4.2.1.3). Catalysed by aconitate hydratase 2 / 2-methylisocitrate dehydratase: acnB; aconitate hydratase A / 2-methylisocitrate dehydratase: acnA.
3) Isocitrate <=> 2-Oxoglutarate. Isocitrate + NADP+ <=> Oxalosuccinate + NADPH + H+ (R01899, EC 1.1.1.42). Catalysed by isocitrate dehydrogenase: icd (G0034_08615). Then: Oxalosuccinate <=> 2-Oxoglutarate + CO2 (R00268, EC 1.1.1.42). Catalysed by isocitrate dehydrogenase: icd. Alternatively: Isocitrate + NADP+ <=> 2-Oxoglutarate + CO2 + NADPH + H+ (R00267, EC 1.1.1.42). Catalysed by isocitrate dehydrogenase: icd.
4) 2-Oxoglutarate + Enzyme N6-(lipoyl)lysine => [Dihydrolipoyllysine-residue succinyltransferase] S-succinyldihydrolipoyllysine. 2-Oxoglutarate + Thiamin diphosphate <=> 3-Carboxy-1-hydroxypropyl-ThPP + CO2 (R00621, EC 1.2.4.2). Catalysed by 2-oxoglutarate dehydrogenase E1 component: sucA (G0034_06395). Then: 3-Carboxy-1-hydroxypropyl-ThPP + Enzyme N6-(lipoyl)lysine <=> [Dihydrolipoyllysine-residue succinyltransferase] S-succinyldihydrolipoyllysine + Thiamin diphosphate (R03316, EC 1.2.4.2). Catalysed by 2-oxoglutarate dehydrogenase E1 component: sucA. Alternatively: 2-Oxoglutarate + Enzyme N6-(lipoyl)lysine <=> [Dihydrolipoyllysine-residue succinyltransferase] S-succinyldihydrolipoyllysine + CO2 (R01700, EC 1.2.4.2). Catalysed by 2-oxoglutarate dehydrogenase E1 component: sucA.
5) [Dihydrolipoyllysine-residue succinyltransferase] S-succinyldihydrolipoyllysine => Succinyl-CoA + Enzyme N6-(dihydrolipoyl)lysine. Succinyl-CoA + Enzyme N6-(dihydrolipoyl)lysine <=> CoA + [Dihydrolipoyllysine-residue succinyltransferase] S-succinyldihydrolipoyllysine (R02570, EC 2.3.1.61). Catalysed by 2-oxoglutarate dehydrogenase E2 component (dihydrolipoamide succinyltransferase): odhB (G0034_06400).
6) Enzyme N6-(dihydrolipoyl)lysine <=> Enzyme N6-(lipoyl)lysine. Enzyme N6-(dihydrolipoyl)lysine + NAD+ <=> Enzyme N6-(lipoyl)lysine + NADH + H+ (R07618, EC 1.8.1.4). Catalysed by dihydrolipoyl dehydrogenase: lpdA (G0034_03790).
7) Succinyl-CoA <=> Succinate. ATP + Succinate + CoA <=> ADP + Orthophosphate + Succinyl-CoA (R00405, EC 6.2.1.5). Catalysed by succinyl-CoA synthetase alpha subunit: sucD (G0034_06410); succinyl-CoA synthetase beta subunit: sucC (G0034_06405).
8) Succinate <=> Fumarate. Quinone + Succinate <=> Hydroquinone + Fumarate (R02164, EC 1.3.5.1). Catalysed by succinate dehydrogenase flavoprotein subunit: sdhA (G0034_06385); succinate dehydrogenase iron-sulfur subunit: G0034_06390; succinate dehydrogenase cytochrome b subunit: sdhC (G0034_06375); succinate dehydrogenase membrane anchor subunit: sdhD (G0034_06380); succinate dehydrogenase flavoprotein subunit: frdA (G0034_01835); succinate dehydrogenase iron-sulfur subunit: G0034_01830; succinate dehydrogenase subunit C: frdC (G0034_01825); succinate dehydrogenase subunit D: frdD (G0034_01820).
9) Fumarate <=> (S)-Malate. (S)-Malate <=> Fumarate + H2O (R01082, EC 4.2.1.2). Catalysed by fumarate hydratase D: fumD (G0034_09285); fumarate hydratase, class I: G0034_09570, G0034_14840; fumarate hydratase, class II: fumC (G0034_09575).
10) (S)-Malate <=> Oxaloacetate. (S)-Malate + NAD+ <=> Oxaloacetate + NADH + H+ (R00342, EC 1.1.1.37). Catalysed by malate dehydrogenase: mdh (G0034_20510). Alternatively: (S)-Malate + Quinone <=> Oxaloacetate + Hydroquinone (R00361, EC 1.1.5.4). Catalysed by malate dehydrogenase (quinone): mqo (G0034_15845).

[Tetrahydrofolate biosynthesis, GTP => THF (module M00126, complete in this genome)]
1) GTP <=> Formamidopyrimidine nucleoside triphosphate. GTP + H2O <=> Formamidopyrimidine nucleoside triphosphate (R00428, EC 3.5.4.16). Catalysed by GTP cyclohydrolase IA: folE (G0034_15670).
2) Formamidopyrimidine nucleoside triphosphate <=> 2,5-Diaminopyrimidine nucleoside triphosphate. Formamidopyrimidine nucleoside triphosphate + H2O <=> 2,5-Diaminopyrimidine nucleoside triphosphate + Formate (R05046, EC 3.5.4.16). Catalysed by GTP cyclohydrolase IA: folE.
3) 2,5-Diaminopyrimidine nucleoside triphosphate <=> 2,5-Diamino-6-(5'-triphosphoryl-3',4'-trihydroxy-2'-oxopentyl)-amino-4-oxopyrimidine (R05048, EC 3.5.4.16). Catalysed by GTP cyclohydrolase IA: folE.
4) 2,5-Diamino-6-(5'-triphosphoryl-3',4'-trihydroxy-2'-oxopentyl)-amino-4-oxopyrimidine <=> 7,8-Dihydroneopterin 3'-triphosphate. 7,8-Dihydroneopterin 3'-triphosphate + H2O <=> 2,5-Diamino-6-(5'-triphosphoryl-3',4'-trihydroxy-2'-oxopentyl)-amino-4-oxopyrimidine (R04639, EC 3.5.4.16). Catalysed by GTP cyclohydrolase IA: folE.
5) 7,8-Dihydroneopterin 3'-triphosphate <=> Dihydroneopterin phosphate. 7,8-Dihydroneopterin 3'-triphosphate + H2O <=> Dihydroneopterin phosphate + Diphosphate (R04638, EC 3.6.1.67). Catalysed by dihydroneopterin triphosphate diphosphatase: nudB (G0034_13625).
6) Dihydroneopterin phosphate <=> 7,8-Dihydroneopterin. Reaction R04621.
7) 7,8-Dihydroneopterin <=> 6-(Hydroxymethyl)-7,8-dihydropterin. 7,8-Dihydroneopterin <=> Glycolaldehyde + 6-(Hydroxymethyl)-7,8-dihydropterin (R03504, EC 4.1.2.25). Catalysed by 7,8-dihydroneopterin aldolase/epimerase/oxygenase: folB (G0034_19605).
8) 6-(Hydroxymethyl)-7,8-dihydropterin <=> 6-Hydroxymethyl-7,8-dihydropterin diphosphate. ATP + 6-(Hydroxymethyl)-7,8-dihydropterin <=> AMP + 6-Hydroxymethyl-7,8-dihydropterin diphosphate (R03503, EC 2.7.6.3). Catalysed by 2-amino-4-hydroxy-6-hydroxymethyldihydropteridine diphosphokinase: folK (G0034_03950).
9) From the product of step 7: 6-(Hydroxymethyl)-7,8-dihydropterin <=> Dihydropteroate. 6-(Hydroxymethyl)-7,8-dihydropterin + 4-Aminobenzoate <=> Dihydropteroate + H2O (R03066, EC 2.5.1.15). Catalysed by dihydropteroate synthase: folP (G0034_20215).
10) From the product of step 8: 6-Hydroxymethyl-7,8-dihydropterin diphosphate <=> Dihydropteroate. 6-Hydroxymethyl-7,8-dihydropterin diphosphate + 4-Aminobenzoate <=> Diphosphate + Dihydropteroate (R03067, EC 2.5.1.15). Catalysed by dihydropteroate synthase: folP.
11) Dihydropteroate <=> Dihydrofolate. ATP + Dihydropteroate + L-Glutamate <=> ADP + Orthophosphate + Dihydrofolate (R02237, EC 6.3.2.12, 6.3.2.17). Catalysed by dihydrofolate synthase / folylpolyglutamate synthase: folC (G0034_16255).
12) Dihydrofolate <=> Tetrahydrofolate. Tetrahydrofolate + NAD+ <=> Dihydrofolate + NADH + H+ (R00936, EC 1.5.1.3). Catalysed by dihydrofolate reductase: folA (G0034_03450); dihydromonapterin reductase / dihydrofolate reductase: folM (G0034_09605). Alternatively: Tetrahydrofolate + NADP+ <=> Dihydrofolate + NADPH + H+ (R00939, EC 1.5.1.3). Catalysed by dihydrofolate reductase: folA; dihydromonapterin reductase / dihydrofolate reductase: folM.

[De novo purine biosynthesis, PRPP + glutamine => IMP (module M00048, complete in this genome)]
1) 5-Phospho-alpha-D-ribose 1-diphosphate + L-Glutamine <=> 5-Phosphoribosylamine. 5-Phosphoribosylamine + Diphosphate + L-Glutamate <=> L-Glutamine + 5-Phospho-alpha-D-ribose 1-diphosphate + H2O (R01072, EC 2.4.2.14). Catalysed by amidophosphoribosyltransferase: purF (G0034_16240).
2) 5-Phosphoribosylamine <=> 5'-Phosphoribosylglycinamide. ATP + 5-Phosphoribosylamine + Glycine <=> ADP + Orthophosphate + 5'-Phosphoribosylglycinamide (R04144, EC 6.3.4.13). Catalysed by phosphoribosylamine---glycine ligase: purD (G0034_01060).
3) 5'-Phosphoribosylglycinamide <=> 5'-Phosphoribosyl-N-formylglycinamide. 10-Formyltetrahydrofolate + 5'-Phosphoribosylglycinamide <=> Tetrahydrofolate + 5'-Phosphoribosyl-N-formylglycinamide (R04325, EC 2.1.2.2). Catalysed by phosphoribosylglycinamide formyltransferase 1: purN (G0034_16905). Alternatively: Formate + ATP + 5'-Phosphoribosylglycinamide <=> ADP + Orthophosphate + 5'-Phosphoribosyl-N-formylglycinamide (R06974, EC 6.3.1.21). Catalysed by phosphoribosylglycinamide formyltransferase 2: purT (G0034_13545).
4) 5'-Phosphoribosyl-N-formylglycinamide <=> 2-(Formamido)-N1-(5'-phosphoribosyl)acetamidine. ATP + 5'-Phosphoribosyl-N-formylglycinamide + L-Glutamine + H2O <=> ADP + Orthophosphate + 2-(Formamido)-N1-(5'-phosphoribosyl)acetamidine + L-Glutamate (R04463, EC 6.3.5.3). Catalysed by phosphoribosylformylglycinamidine synthase: purL (G0034_17265).
5) 2-(Formamido)-N1-(5'-phosphoribosyl)acetamidine <=> Aminoimidazole ribotide. ATP + 2-(Formamido)-N1-(5'-phosphoribosyl)acetamidine <=> ADP + Orthophosphate + Aminoimidazole ribotide (R04208, EC 6.3.3.1). Catalysed by phosphoribosylformylglycinamidine cyclo-ligase: purM (G0034_16900).
6) Aminoimidazole ribotide <=> 5-Carboxyamino-1-(5-phospho-D-ribosyl)imidazole. ATP + Aminoimidazole ribotide + HCO3- <=> ADP + Orthophosphate + 5-Carboxyamino-1-(5-phospho-D-ribosyl)imidazole (R07404, EC 6.3.4.18). Catalysed by 5-(carboxyamino)imidazole ribonucleotide synthase: purK (G0034_05280).
7) 5-Carboxyamino-1-(5-phospho-D-ribosyl)imidazole <=> 1-(5-Phospho-D-ribosyl)-5-amino-4-imidazolecarboxylate (R07405, EC 5.4.99.18). Catalysed by 5-(carboxyamino)imidazole ribonucleotide mutase: purE (G0034_05285).
8) 1-(5-Phospho-D-ribosyl)-5-amino-4-imidazolecarboxylate <=> 1-(5'-Phosphoribosyl)-5-amino-4-(N-succinocarboxamide)-imidazole. ATP + 1-(5-Phospho-D-ribosyl)-5-amino-4-imidazolecarboxylate + L-Aspartate <=> ADP + Orthophosphate + 1-(5'-Phosphoribosyl)-5-amino-4-(N-succinocarboxamide)-imidazole (R04591, EC 6.3.2.6). Catalysed by phosphoribosylaminoimidazole-succinocarboxamide synthase: purC (G0034_16820).
9) 1-(5'-Phosphoribosyl)-5-amino-4-(N-succinocarboxamide)-imidazole <=> 1-(5'-Phosphoribosyl)-5-amino-4-imidazolecarboxamide. 1-(5'-Phosphoribosyl)-5-amino-4-(N-succinocarboxamide)-imidazole <=> Fumarate + 1-(5'-Phosphoribosyl)-5-amino-4-imidazolecarboxamide (R04559, EC 4.3.2.2). Catalysed by adenylosuccinate lyase: purB (G0034_08590).
10) 1-(5'-Phosphoribosyl)-5-amino-4-imidazolecarboxamide <=> 1-(5'-Phosphoribosyl)-5-formamido-4-imidazolecarboxamide. 10-Formyltetrahydrofolate + 1-(5'-Phosphoribosyl)-5-amino-4-imidazolecarboxamide <=> Tetrahydrofolate + 1-(5'-Phosphoribosyl)-5-formamido-4-imidazolecarboxamide (R04560, EC 2.1.2.3). Catalysed by phosphoribosylaminoimidazolecarboxamide formyltransferase / IMP cyclohydrolase: purH (G0034_01065).
11) 1-(5'-Phosphoribosyl)-5-formamido-4-imidazolecarboxamide <=> IMP. IMP + H2O <=> 1-(5'-Phosphoribosyl)-5-formamido-4-imidazolecarboxamide (R01127, EC 3.5.4.10). Catalysed by phosphoribosylaminoimidazolecarboxamide formyltransferase / IMP cyclohydrolase: purH.

[Pentose phosphate pathway (Pentose phosphate cycle) (module M00004, complete in this genome)]
1) beta-D-Glucose 6-phosphate <=> D-Glucono-1,5-lactone 6-phosphate. beta-D-Glucose 6-phosphate + NADP+ <=> D-Glucono-1,5-lactone 6-phosphate + NADPH + H+ (R02736, EC 1.1.1.363, 1.1.1.49). Catalysed by glucose-6-phosphate 1-dehydrogenase: zwf (G0034_13560). Alternatively: beta-D-Glucose 6-phosphate + NAD+ <=> D-Glucono-1,5-lactone 6-phosphate + NADH + H+ (R10907, EC 1.1.1.363). Catalysed by glucose-6-phosphate 1-dehydrogenase: zwf.
2) D-Glucono-1,5-lactone 6-phosphate <=> 6-Phospho-D-gluconate. D-Glucono-1,5-lactone 6-phosphate + H2O <=> 6-Phospho-D-gluconate (R02035, EC 3.1.1.31). Catalysed by 6-phosphogluconolactonase: G0034_02285, pgl (G0034_06595).
3) 6-Phospho-D-gluconate <=> D-Ribulose 5-phosphate. 6-Phospho-D-gluconate + NADP+ <=> D-Ribulose 5-phosphate + CO2 + NADPH + H+ (R01528, EC 1.1.1.44). Catalysed by 6-phosphogluconate dehydrogenase: gndA (G0034_15170). Alternatively: 6-Phospho-D-gluconate + NAD+ <=> D-Ribulose 5-phosphate + CO2 + NADH + H+ (R10221, EC 1.1.1.343). Catalysed by 6-phosphogluconate dehydrogenase: gndA.
4) D-Ribulose 5-phosphate <=> D-Xylulose 5-phosphate (R01529, EC 5.1.3.1). Catalysed by ribulose-phosphate 3-epimerase: rpe (G0034_21275).
5) From the product of step 3: D-Ribulose 5-phosphate <=> D-Ribose 5-phosphate. D-Ribose 5-phosphate <=> D-Ribulose 5-phosphate (R01056, EC 5.3.1.6). Catalysed by ribose 5-phosphate isomerase A: rpiA (G0034_18765).
6) D-Ribose 5-phosphate + D-Xylulose 5-phosphate <=> Sedoheptulose 7-phosphate + D-Glyceraldehyde 3-phosphate. Sedoheptulose 7-phosphate + D-Glyceraldehyde 3-phosphate <=> D-Ribose 5-phosphate + D-Xylulose 5-phosphate (R01641, EC 2.2.1.1). Catalysed by transketolase: G0034_16145, G0034_16150, tkt (G0034_16760), tkt (G0034_18805).
7) Sedoheptulose 7-phosphate + D-Glyceraldehyde 3-phosphate <=> D-Erythrose 4-phosphate + D-Fructose 6-phosphate (R08575, EC 2.2.1.2). Catalysed by transaldolase: tal (G0034_03325), tal (G0034_16755).
8) D-Erythrose 4-phosphate + D-Xylulose 5-phosphate <=> D-Fructose 6-phosphate + D-Glyceraldehyde 3-phosphate. D-Fructose 6-phosphate + D-Glyceraldehyde 3-phosphate <=> D-Erythrose 4-phosphate + D-Xylulose 5-phosphate (R01067, EC 2.2.1.1). Catalysed by transketolase: G0034_16145, G0034_16150, tkt.
9) D-Fructose 6-phosphate <=> alpha-D-Glucose 6-phosphate. alpha-D-Glucose 6-phosphate <=> D-Fructose 6-phosphate (R13199, EC 5.3.1.9). Catalysed by glucose-6-phosphate isomerase: pgi (G0034_01155).
10) alpha-D-Glucose 6-phosphate <=> beta-D-Glucose 6-phosphate (R02739, EC 5.1.3.15, 5.3.1.9). Catalysed by glucose-6-phosphate 1-epimerase: G0034_08715; glucose-6-phosphate isomerase: pgi.
